Lactobacillus kunkeei strain Fhon2 (Tjmoutinho/Lactobacillus): Drug metabolism - cytochrome P450
Organism: Apilactobacillus kunkeei
3 reactions and 3 genes.
The model file names no subsystems; reactions are grouped by the subsystem or pathway that their identifiers have in BiGG, VMH, KEGG or MetaCyc, so a group may be only a fragment of its pathway.

- NAD + 4-Hydroxy-5-phenyltetrahydro-1,3-oxazin-2-one <-> NADH + H+ + 5-Phenyl-1,3-oxazinane-2,4-dione in the cytosol. 4-hydroxy-5-phenyltetrahydro-1,3-oxazin-2-one:NAD+ oxidoreductase (EC 1.1.1.1), encoded by 148814_._7_._peg_._1089 or 148814_._7_._peg_._130 or 148814_._7_._peg_._1387.
- NADH + H+ + Aldophosphamide <-> NAD + Alcophosphamide in the cytosol. alcophosphamide:NAD+ oxidoreductase (EC 1.1.1.1), encoded by 148814_._7_._peg_._1089 or 148814_._7_._peg_._130 or 148814_._7_._peg_._1387.
- NAD + 2-Phenyl-1,3-propanediol monocarbamate <-> NADH + H+ + 3-Carbamoyl-2-phenylpropionaldehyde in the cytosol. 2-phenyl-1,3-propanediol monocarbamate:NAD+ oxidoreductase (EC 1.1.1.1), encoded by 148814_._7_._peg_._1089 or 148814_._7_._peg_._130 or 148814_._7_._peg_._1387.